iteration3_140601_iDM2014 (dmccloskey/SBaaS): Glycerophospholipid Metabolism
Organism: Escherichia coli str. K-12 substr. MG1655
12 reactions and 2 genes.

1. cardiolipin synthase (periplasmic, n-C16:0)
   2 Phosphatidylglycerol (dihexadecanoyl, n-C16:0) => Glycerol + cardiolipin (tetrahexadecanoyl, n-C16:0)  (periplasm)
   Genes: clsB or clsA

2. cardiolipin synthase (periplasmic, n-C16:1)
   2 Phosphatidylglycerol (dihexadec-9-enoyl, n-C16:1) => Glycerol + cardiolipin (tetrahexadec-9-enoyl, n-C16:1)  (periplasm)
   Genes: clsA or clsB

3. cardiolipin synthase (periplasmic, n-C18:1)
   2 Phosphatidylglycerol (dioctadec-11-enoyl, n-C18:1) => cardiolipin (tetraoctadec-11-enoyl, n-C18:1) + Glycerol  (periplasm)
   Genes: clsB or clsA

4. GLYCPHOSPHOLIPID_4
   CTP + 2 cis-hexadec-9-enoyl-[acyl-carrier protein] (n-C16:1) + Glycerol 3-phosphate + H+ => 2 acyl carrier protein + CDP-1,2-dihexadec-9-enoylglycerol + Diphosphate  (cytoplasm)

5. GLYCPHOSPHOLIPID_9
   CDP-1,2-dihexadec-9-enoylglycerol + H2O + Glycerol 3-phosphate => Phosphate + Phosphatidylglycerol (dihexadec-9-enoyl, n-C16:1) + CMP + H+  (cytoplasm)

6. GLYCPHOSPHOLIPID_6
   CDP-1,2-dihexadec-9-enoylglycerol + L-Serine => CO2 + CMP + phosphatidylethanolamine (dihexadec-9enoyl, n-C16:1)  (cytoplasm)

7. GLYCPHOSPHOLIPID_1
   CTP + 2 cis-octadec-11-enoyl-[acyl-carrier protein] (n-C18:1) + Glycerol 3-phosphate + H+ => 2 acyl carrier protein + Diphosphate + CDP-1,2-dioctadec-11-enoylglycerol  (cytoplasm)

8. GLYCPHOSPHOLIPID_2
   L-Serine + CDP-1,2-dioctadec-11-enoylglycerol => CO2 + phosphatidylethanolamine (dioctadec-11-enoyl, n-C18:1) + CMP  (cytoplasm)

9. GLYCPHOSPHOLIPID_5
   CDP-1,2-dioctadec-11-enoylglycerol + H2O + Glycerol 3-phosphate => Phosphatidylglycerol (dioctadec-11-enoyl, n-C18:1) + Phosphate + CMP + H+  (cytoplasm)

10. GLYCPHOSPHOLIPID_8
   CTP + 2 Palmitoyl-ACP (n-C16:0ACP) + Glycerol 3-phosphate + H+ => 2 acyl carrier protein + Diphosphate + CDP-1,2-dihexadecanoylglycerol  (cytoplasm)

11. GLYCPHOSPHOLIPID_7
   L-Serine + CDP-1,2-dihexadecanoylglycerol => CO2 + CMP + phosphatidylethanolamine (dihexadecanoyl, n-C16:0)  (cytoplasm)

12. GLYCPHOSPHOLIPID_3
   Glycerol 3-phosphate + H2O + CDP-1,2-dihexadecanoylglycerol => Phosphate + CMP + Phosphatidylglycerol (dihexadecanoyl, n-C16:0) + H+  (cytoplasm)

Genes: clsB, clsA